AGORA2 Streptococcus agalactiae CCUG 37738: Nucleotide sugar metabolism
Organism: Streptococcus agalactiae CCUG 37738
4 reactions and 9 genes.

- CDP-3,6-dideoxy-D-glucose <=> CDP-3,6-dideoxy-D-mannose in the cytosol. CDP-3,6-dideoxy-D-glucose 2-epimerase, encoded by WP_000717640.1 or SAG0061_RS114100.
- dTTP + D-Glucose 1-phosphate + H+ => dTDP-glucose(2-) + Diphosphate in the cytosol. Glucose-1-Phosphate Thymidylyltransferase (EC 2.7.7.24), encoded by SAG0061_RS0111310 or WP_000676113.1.
- dTDP-glucose(2-) => dTDP-4-dehydro-6-deoxy-alpha-D-glucose(2-) + H2O in the cytosol. DTDPglucose 4, 6-Dehydratase (EC 4.2.1.46), encoded by SAG0061_RS117075 or SAG0061_RS111540 or WP_000277598.1.
- ATP + alpha-D-Ribose 5-phosphate <=> ADP + H+ + D-Ribose 1,5-bisphosphate in the cytosol. ATP:D-ribose-5-phosphate 1-phosphotransferase, encoded by QOR44_RS05390 or SAG0061_RS119565.

Genes: WP_000717640.1, SAG0061_RS114100, SAG0061_RS0111310, WP_000676113.1, QOR44_RS05390, SAG0061_RS119565, SAG0061_RS117075, SAG0061_RS111540, WP_000277598.1